# Microbial metabolism in diverse environments - Cucurbita maxima (winter squash) (part 2 of 2)
KEGG pathway cmax01120
Organism: Cucurbita maxima (winter squash) (Eukaryotes > Plants > Eudicots > Cucumber family)
Genes are placed on KEGG's reference pathway by orthology. The organism may not use every step.

## Further reactions
  L-Glutamyl-tRNA(Glu) <=> (S)-4-Amino-5-oxopentanoate. L-Glutamyl-tRNA(Glu) + NADPH + H+ <=> (S)-4-Amino-5-oxopentanoate + tRNA(Glu) + NADP+ (R04109, EC 1.2.1.70). Catalysed by glutamyl-tRNA reductase: 111470602, 111492117.
  (S)-4-Amino-5-oxopentanoate <=> 5-Aminolevulinate. 5-Aminolevulinate <=> (S)-4-Amino-5-oxopentanoate (R02272, EC 5.4.3.8). Catalysed by glutamate-1-semialdehyde 2,1-aminomutase: 111471023, 111486000.
  5-Aminolevulinate <=> Porphobilinogen. 2 5-Aminolevulinate <=> Porphobilinogen + 2 H2O (R00036, EC 4.2.1.24). Catalysed by porphobilinogen synthase: 111487051.
  Porphobilinogen <=> Hydroxymethylbilane. 4 Porphobilinogen + H2O <=> Hydroxymethylbilane + 4 Ammonia (R00084, EC 2.5.1.61). Catalysed by hydroxymethylbilane synthase: 111481450, 111493083.
  Hydroxymethylbilane <=> Uroporphyrinogen III. Hydroxymethylbilane <=> Uroporphyrinogen III + H2O (R03165, EC 4.2.1.75). Catalysed by uroporphyrinogen-III synthase: 111492039, 111496019.
  Uroporphyrinogen III <=> Precorrin 2. 2 S-Adenosyl-L-methionine + Uroporphyrinogen III <=> 2 S-Adenosyl-L-homocysteine + Precorrin 2 (R03194, EC 2.1.1.107). Catalysed by uroporphyrin-III C-methyltransferase: 111488402.
  Isocitrate <=> Glyoxylate. Isocitrate <=> Succinate + Glyoxylate (R00479, EC 4.1.3.1). Catalysed by isocitrate/methylisocitrate lyase: 111469780, 111484071.
  Isocitrate <=> 2-Oxoglutarate. Isocitrate + NAD+ <=> 2-Oxoglutarate + CO2 + NADH + H+ (R00709, EC 1.1.1.41). Catalysed by isocitrate dehydrogenase (NAD+): 111469830, 111471141, 111477663, 111477965, 111483775, 111497352.
  3-Phospho-D-glycerate <=> 3-Phosphonooxypyruvate. 3-Phospho-D-glycerate + NAD+ <=> 3-Phosphonooxypyruvate + NADH + H+ (R01513, EC 1.1.1.95). Catalysed by D-3-phosphoglycerate dehydrogenase / 2-oxoglutarate reductase: 111479396, 111479899, 111482644, 111493010.
  D-Glyceraldehyde 3-phosphate <=> 3-Phospho-D-glycerate. D-Glyceraldehyde 3-phosphate + NADP+ + H2O <=> 3-Phospho-D-glycerate + NADPH + H+ (R01058, EC 1.2.1.9). Catalysed by glyceraldehyde-3-phosphate dehydrogenase (NADP+): 111465507.
  D-Fructose 6-phosphate <=> D-Fructose 1,6-bisphosphate. Diphosphate + D-Fructose 6-phosphate <=> Orthophosphate + D-Fructose 1,6-bisphosphate (R00764, EC 2.7.1.90). Catalysed by diphosphate-dependent phosphofructokinase: 111474521, 111478001, 111480954, 111490400, 111495656, 111497221.
  D-Ribose 5-phosphate <=> 5-Phospho-alpha-D-ribose 1-diphosphate. ATP + D-Ribose 5-phosphate <=> AMP + 5-Phospho-alpha-D-ribose 1-diphosphate (R01049, EC 2.7.6.1). Catalysed by ribose-phosphate pyrophosphokinase: 111465041, 111470638, 111491511, 111498414.
  L-Pipecolate <=> (S)-2,3,4,5-Tetrahydropyridine-2-carboxylate. L-Pipecolate + Oxygen <=> (S)-2,3,4,5-Tetrahydropyridine-2-carboxylate + Hydrogen peroxide (R02204, EC 1.5.3.7). Catalysed by sarcosine oxidase / L-pipecolate oxidase: 111474391.
  L-2-Aminoadipate 6-semialdehyde <=> L-2-Aminoadipate. L-2-Aminoadipate 6-semialdehyde + NAD+ + H2O <=> L-2-Aminoadipate + NADH + H+ (R03102, EC 1.2.1.31). Catalysed by aldehyde dehydrogenase family 7 member A1: 111488616.
  L-2-Aminoadipate 6-semialdehyde <=> L-2-Aminoadipate. L-2-Aminoadipate 6-semialdehyde + NADP+ + H2O <=> L-2-Aminoadipate + NADPH + H+ (R03103, EC 1.2.1.31). Catalysed by aldehyde dehydrogenase family 7 member A1: 111488616.
  L-Serine <=> O-Acetyl-L-serine. L-Serine + Acetyl-CoA <=> O-Acetyl-L-serine + CoA (R00586, EC 2.3.1.30). Catalysed by serine O-acetyltransferase: 111465397, 111474114, 111480608, 111497355.
  Hydrogen sulfide + O-Acetyl-L-serine <=> Acetate + L-Cysteine. O-Acetyl-L-serine + Hydrogen sulfide <=> L-Cysteine + Acetate (R00897, EC 2.5.1.47). Catalysed by cysteine synthase: 111465603, 111466399, 111473555, 111473556, 111476428, 111492818, 111493685, 111495347, 111495355; L-3-cyanoalanine synthase/ cysteine synthase: 111499275.
  L-Serine <=> 5,10-Methylenetetrahydromethanopterin. L-Serine + 5,6,7,8-Tetrahydromethanopterin <=> 5,10-Methylenetetrahydromethanopterin + Glycine + H2O (R09099, EC 2.1.2.1). Catalysed by glycine hydroxymethyltransferase: 111478793, 111479489, 111479708, 111480261, 111482831, 111483109, 111494472, 111495956, 111495957, 111497199, 111499000.
  2-Phospho-D-glycerate <=> 3-Phospho-D-glycerate (R01518, EC 5.4.2.11, 5.4.2.12). Catalysed by 2,3-bisphosphoglycerate-dependent phosphoglycerate mutase: 111495946, 111497455; 2,3-bisphosphoglycerate-independent phosphoglycerate mutase: 111465975, 111478204; 2,3-bisphosphoglycerate-dependent phosphoglycerate mutase: 111499700.
  alpha-D-Glucose 6-phosphate <=> beta-D-Fructose 6-phosphate (R02740, EC 5.3.1.9). Catalysed by glucose-6-phosphate isomerase: 111491918, 111495954, 111496419.
  Homogentisate <=> 4-Maleylacetoacetate. Homogentisate + Oxygen <=> 4-Maleylacetoacetate (R02519, EC 1.13.11.5). Catalysed by homogentisate 1,2-dioxygenase: 111479699.
  4-Maleylacetoacetate <=> 4-Fumarylacetoacetate (R03181, EC 5.2.1.2). Catalysed by maleylacetoacetate isomerase: 111472763, 111499784.
  3-Fumarylpyruvate <=> Fumarate + Pyruvate. 3-Fumarylpyruvate + H2O <=> Fumarate + Pyruvate (R01085, EC 3.7.1.5). Catalysed by acylpyruvate hydrolase: 111479470.
  Formate <=> CO2. Formate + NAD+ <=> H+ + CO2 + NADH (R00519, EC 1.17.1.9). Catalysed by formate dehydrogenase: 111481834.
  S-(Hydroxymethyl)glutathione <=> S-Formylglutathione. S-(Hydroxymethyl)glutathione + NAD+ <=> S-Formylglutathione + NADH + H+ (R06983, EC 1.1.1.284). Catalysed by S-(hydroxymethyl)glutathione dehydrogenase / alcohol dehydrogenase: 111488173, 111493972, 111493977, 111493979, 111493980, 111493981, 111498147.
  S-Formylglutathione <=> Formate. S-Formylglutathione + H2O <=> Formate + Glutathione (R00527, EC 3.1.2.12). Catalysed by S-formylglutathione hydrolase: 111467250.
  D-Gluconic acid <=> 6-Phospho-D-gluconate. ATP + D-Gluconic acid <=> ADP + 6-Phospho-D-gluconate (R01737, EC 2.7.1.12). Catalysed by gluconokinase: 111490938.
  L-Aspartate 4-semialdehyde <=> (2S,4S)-4-Hydroxy-2,3,4,5-tetrahydrodipicolinate. L-Aspartate 4-semialdehyde + Pyruvate <=> (2S,4S)-4-Hydroxy-2,3,4,5-tetrahydrodipicolinate + H2O (R10147, EC 4.3.3.7). Catalysed by 4-hydroxy-tetrahydrodipicolinate synthase: 111472744, 111475094, 111475099, 111479730.
  Xanthine <=> Urate. Xanthine + NAD+ + H2O <=> Urate + NADH + H+ (R02103, EC 1.17.1.4). Catalysed by xanthine dehydrogenase/oxidase: 111485375.
  Urate <=> 5-Hydroxyisourate. Urate + Oxygen + H2O <=> 5-Hydroxyisourate + Hydrogen peroxide (R02106, EC 1.7.3.3). Catalysed by urate oxidase: 111467578, 111482298.
  (S)-Allantoin <=> Allantoate. (S)-Allantoin + H2O <=> Allantoate (R02425, EC 3.5.2.5). Catalysed by allantoinase: 111490122.
  Urea <=> HCO3- + Ammonia. Urea + 2 H2O <=> HCO3- + 2 Ammonia (R13420, EC 3.5.1.5). Catalysed by urease: 111492303.
  Ammonia <=> L-Glutamine. ATP + L-Glutamate + Ammonia <=> ADP + Orthophosphate + L-Glutamine (R00253, EC 6.3.1.2). Catalysed by glutamine synthetase: 111472242, 111478799, 111479038, 111482166, 111488088, 111489064, 111492678, 111497840.
  (S)-Ureidoglycolate <=> Ammonia + CO2. (S)-Ureidoglycolate + H2O <=> Glyoxylate + 2 Ammonia + CO2 (R00469, EC 3.5.1.116). Catalysed by ureidoglycolate amidohydrolase: 111474417.
  Allantoate <=> (S)-Ureidoglycine. Allantoate + H2O <=> (S)-Ureidoglycine + Ammonia + CO2 (R02423, EC 3.5.3.9). Catalysed by allantoate deiminase: 111490121, 111495274.
  (S)-Ureidoglycine <=> (S)-Ureidoglycolate. (S)-Ureidoglycine + H2O <=> (S)-Ureidoglycolate + Ammonia (R05554, EC 3.5.3.26). Catalysed by (S)-ureidoglycine aminohydrolase: 111498454.
  1,3,7-Trimethyluric acid <=> 3,6,8-Trimethylallantoin. 1,3,7-Trimethyluric acid + Oxygen + 2 H2O <=> 3,6,8-Trimethylallantoin + CO2 + Hydrogen peroxide (R07981, EC 1.7.3.3). Catalysed by urate oxidase: 111467578, 111482298.
  Acrylic acid <=> Acrylamide. Acrylic acid + Ammonia <=> Acrylamide + H2O (R05551, EC 3.5.1.4). Catalysed by amidase: 111467873, 111468076, 111486234.
  Sulfate <=> Adenylyl sulfate. ADP + Sulfate <=> Orthophosphate + Adenylyl sulfate (R00530, EC 2.7.7.5). Catalysed by sulfate adenylyltransferase (ADP) / adenylylsulfatase: 111468838.
  3'-Phosphoadenylyl sulfate <=> Adenylyl sulfate. 3'-Phosphoadenylyl sulfate + H2O <=> Adenylyl sulfate + Orthophosphate (R00508, EC 3.1.3.7). Catalysed by 3'(2'), 5'-bisphosphate nucleotidase: 111476895, 111478108, 111480604, 111490128, 111495178; 3'(2'), 5'-bisphosphate nucleotidase / inositol polyphosphate 1-phosphatase: 111478099.
  Sulfite <=> Sulfate. Sulfite + Oxygen + H2O <=> Sulfate + Hydrogen peroxide (R00533, EC 1.8.3.1). Catalysed by sulfite oxidase: 111486934, 111489633.
  Sulfite <=> Adenylyl sulfate. AMP + Sulfite + Glutathione disulfide <=> Adenylyl sulfate + 2 Glutathione (R05717, EC 1.8.4.9). Catalysed by adenylyl-sulfate reductase (glutathione): 111477996, 111490004, 111495445.
  O-Succinyl-L-homoserine + Hydrogen sulfide <=> L-Homocysteine + Succinate (R01288, EC 2.5.1.48). Catalysed by cystathionine gamma-synthase: 111482275, 111500161.
  S-Sulfanylglutathione <=> Sulfite. S-Sulfanylglutathione + Oxygen + H2O <=> Glutathione + Sulfite (R08678, EC 1.13.11.18). Catalysed by sulfur dioxygenase: 111477087, 111481087.
  Methanethiol <=> Hydrogen sulfide. Methanethiol + Oxygen + H2O <=> Hydrogen sulfide + Formaldehyde + Hydrogen peroxide (R01851, EC 1.8.3.4). Catalysed by methanethiol oxidase: 111499255.
  Thiosulfate <=> Sulfite. Thiosulfate + Cyanide ion <=> Sulfite + Thiocyanate (R01931, EC 2.8.1.1). Catalysed by thiosulfate/3-mercaptopyruvate sulfurtransferase: 111480542, 111482701.
  D-Glucose 1-phosphate <=> UDP-glucose. UTP + D-Glucose 1-phosphate <=> Diphosphate + UDP-glucose (R00289, EC 2.7.7.64, 2.7.7.9). Catalysed by UTP--glucose-1-phosphate uridylyltransferase: 111482177, 111492766, 111496163; UDP-sugar pyrophosphorylase: 111487149.
  UDP-glucose <=> UDP-glucuronate. UDP-glucose + H2O + 2 NAD+ <=> UDP-glucuronate + 2 NADH + 2 H+ (R00286, EC 1.1.1.22). Catalysed by UDPglucose 6-dehydrogenase: 111479929, 111485358, 111492955.
  O-Phospho-L-serine <=> L-Serine. O-Phospho-L-serine + H2O <=> L-Serine + Orthophosphate (R00582, EC 3.1.3.3). Catalysed by phosphoserine phosphatase: 111470473.
  Ethanol <=> Acetaldehyde. Ethanol + NADP+ <=> Acetaldehyde + NADPH + H+ (R00746, EC 1.1.1.2). Catalysed by alcohol dehydrogenase (NADP+): 111466251, 111470262, 111478279.
  Ethanol <=> Acetaldehyde. Ethanol + NAD+ <=> Acetaldehyde + NADH + H+ (R00754, EC 1.1.1.1). Catalysed by alcohol dehydrogenase: 111469055, 111491119, 111495637; S-(hydroxymethyl)glutathione dehydrogenase / alcohol dehydrogenase: 111488173, 111493972, 111493977, 111493979, 111493980, 111493981, 111498147; alcohol dehydrogenase class-P: 111469055, 111491119, 111495637, 111473986, 111480592, 111480672.
  D-Fructose 1-phosphate <=> Glycerone phosphate. D-Fructose 1-phosphate <=> Glycerone phosphate + D-Glyceraldehyde (R02568, EC 4.1.2.13). Catalysed by fructose-bisphosphate aldolase, class I: 111471215, 111476554, 111477896, 111480614, 111481682, 111484005, 111487011, 111489240, 111498313, 111499668.
  alpha-D-Glucose <=> beta-D-Glucose (R01602, EC 5.1.3.3). Catalysed by aldose 1-epimerase: 111465354, 111482311, 111484817.
  beta-D-Glucose <=> beta-D-Glucose 6-phosphate. ATP + beta-D-Glucose <=> ADP + beta-D-Glucose 6-phosphate (R01600, EC 2.7.1.1). Catalysed by hexokinase: 111465510, 111466822, 111476773, 111477592, 111484000, 111485177, 111485426, 111490727, 111493878, 111499416.
  alpha-D-Glucose <=> alpha-D-Glucose 6-phosphate. ATP + alpha-D-Glucose <=> ADP + alpha-D-Glucose 6-phosphate (R01786, EC 2.7.1.1). Catalysed by hexokinase: 111465510, 111466822, 111476773, 111477592, 111484000, 111485177, 111485426, 111490727, 111493878, 111499416.
  D-Glucose 1-phosphate <=> alpha-D-Glucose 6-phosphate (R00959, EC 5.4.2.2). Catalysed by phosphoglucomutase: 111468945, 111472098, 111487591, 111490889.
  Benzoyl phosphate <=> Benzoate. Benzoyl phosphate + H2O <=> Benzoate + Orthophosphate (R01421, EC 3.6.1.7). Catalysed by acylphosphatase: 111477968.
  D-Glucuronate <=> D-Glucuronate 1-phosphate. ATP + D-Glucuronate <=> ADP + D-Glucuronate 1-phosphate (R01476, EC 2.7.1.43). Catalysed by glucuronokinase: 111487734, 111489376.
  D-Glucuronate 1-phosphate <=> UDP-glucuronate. UTP + D-Glucuronate 1-phosphate <=> Diphosphate + UDP-glucuronate (R01381, EC 2.7.7.64). Catalysed by UDP-sugar pyrophosphorylase: 111487149.
  Pyridoxine <=> Pyridoxal. Pyridoxine + NADP+ <=> Pyridoxal + NADPH + H+ (R01708, EC 1.1.1.65). Catalysed by pyridoxine 4-dehydrogenase: 111472975.
  Pyridoxamine <=> Pyridoxal. Pyridoxamine + H2O + Oxygen <=> Pyridoxal + Ammonia + Hydrogen peroxide (R01710, EC 1.4.3.5). Catalysed by pyridoxamine 5'-phosphate oxidase: 111480118; pyridoxal 5'-phosphate synthase / NAD(P)H-hydrate epimerase: 111480209.
  Pyridoxine <=> Pyridoxal. Pyridoxine + Oxygen <=> Pyridoxal + Hydrogen peroxide (R01711, EC 1.4.3.5). Catalysed by pyridoxamine 5'-phosphate oxidase: 111480118; pyridoxal 5'-phosphate synthase / NAD(P)H-hydrate epimerase: 111480209.
  L-Homoserine <=> O-Phospho-L-homoserine. ATP + L-Homoserine <=> ADP + O-Phospho-L-homoserine (R01771, EC 2.7.1.39). Catalysed by homoserine kinase: 111468223.
  O-Phospho-L-homoserine <=> L-Threonine. O-Phospho-L-homoserine + H2O <=> L-Threonine + Orthophosphate (R01466, EC 4.2.3.1). Catalysed by threonine synthase: 111485156, 111488612, 111493658.
  L-Threonine <=> Glycine. L-Threonine <=> Glycine + Acetaldehyde (R00751, EC 4.1.2.48). Catalysed by threonine aldolase: 111465586, 111466119, 111466135.
  L-Homoserine <=> L-Aspartate 4-semialdehyde. L-Homoserine + NAD+ <=> L-Aspartate 4-semialdehyde + NADH + H+ (R01773, EC 1.1.1.3). Catalysed by bifunctional aspartokinase / homoserine dehydrogenase 1: 111472020.
  L-Homoserine <=> L-Aspartate 4-semialdehyde. L-Homoserine + NADP+ <=> L-Aspartate 4-semialdehyde + NADPH + H+ (R01775, EC 1.1.1.3). Catalysed by bifunctional aspartokinase / homoserine dehydrogenase 1: 111472020.
  Pectin <=> Pectate. Pectin + n H2O <=> n Methanol + Pectate (R02362, EC 3.1.1.11). Catalysed by pectinesterase: 111467487, 111467859, 111467863, 111468060, 111468460, 111470062, 111470319, 111470332, 111470722, 111472075, 111472265, 111472268, 111472269, 111472271, 111472272, 111472305, 111472306, 111472353, 111472354, 111472734, 111472765, 111475333, 111475355, 111475395, 111475397, 111475398, 111475843, 111476893, 111479692, 111479907, 111480563, 111480894, 111483275, 111483648, 111483650, 111483652, 111483653, 111483660, 111484040, 111484834, 111485210, 111486289, 111487084, 111487941, 111487942, 111488099, 111488604, 111489438, 111489575, 111491356, 111493749, 111494433, 111495196, 111496269, 111496427, 111496691, 111497795, 111498057, 111499042, 111499612, 111499728.
  Pectate <=> Digalacturonate. Pectate + H2O <=> Digalacturonate + Pectate (R02360, EC 3.2.1.15). Catalysed by polygalacturonase: 111467108, 111467109, 111470566, 111470567, 111471797, 111471800, 111471801, 111471802, 111471803, 111471804, 111472162, 111472163, 111472164, 111472165, 111472167, 111472168, 111472169, 111472171, 111472172, 111472226, 111472451, 111472456, 111472461, 111472464, 111473549, 111473551, 111473552, 111474610, 111475529, 111479232, 111479259, 111481403, 111481937, 111483192, 111485342, 111486313, 111486579, 111486676, 111486677, 111486678, 111486679, 111486680, 111486681, 111486682, 111486684, 111488393.
  Digalacturonate <=> D-Galacturonate. Digalacturonate + H2O <=> 2 D-Galacturonate (R07413, EC 3.2.1.67). Catalysed by galacturan 1,4-alpha-galacturonidase: 111465044, 111465122, 111466350, 111468207, 111468211, 111468238, 111469285, 111469286, 111469287, 111469289, 111470806, 111470865, 111471362, 111472483, 111472544, 111472545, 111472558, 111472559, 111472560, 111472561, 111472562, 111472563, 111474669, 111474737, 111479249, 111479527, 111480430, 111487726, 111487946, 111488306, 111491970, 111500170, 111500171, 111500172, 111500183.
  Pectate <=> 4-(4-Deoxy-alpha-D-gluc-4-enuronosyl)-D-galacturonate. Pectate <=> 4-(4-Deoxy-alpha-D-gluc-4-enuronosyl)-D-galacturonate + Pectate (R02361, EC 4.2.2.2). Catalysed by pectate lyase: 111466524, 111466837, 111469675, 111471167, 111471237, 111473637, 111478069, 111478161, 111478392, 111478733, 111479711, 111482295, 111487228, 111487839, 111489138, 111489953, 111490238, 111491608, 111491836, 111492658, 111493864, 111493968, 111494562, 111495358, 111495447, 111495456, 111496005, 111499051.
  (S)-Lactate <=> Pyruvate. (S)-Lactate + NAD+ <=> Pyruvate + NADH + H+ (R00703, EC 1.1.1.27). Catalysed by L-lactate dehydrogenase: 111468835, 111491257.
  6-Hydroxyhexanoic acid <=> Adipate semialdehyde. 6-Hydroxyhexanoic acid + NADP+ <=> Adipate semialdehyde + NADPH + H+ (R05231, EC 1.1.1.2). Catalysed by alcohol dehydrogenase (NADP+): 111466251, 111470262, 111478279.
  LL-2,6-Diaminoheptanedioate <=> meso-2,6-Diaminoheptanedioate (R02735, EC 5.1.1.7). Catalysed by diaminopimelate epimerase: 111471255, 111477617.
  meso-2,6-Diaminoheptanedioate <=> L-Lysine. meso-2,6-Diaminoheptanedioate <=> L-Lysine + CO2 (R00451, EC 4.1.1.20). Catalysed by diaminopimelate decarboxylase: 111484230.
  3-Hydroxy-3-(4-methylpent-3-en-1-yl)glutaryl-CoA <=> 7-Methyl-3-oxo-6-octenoyl-CoA. 3-Hydroxy-3-(4-methylpent-3-en-1-yl)glutaryl-CoA <=> 7-Methyl-3-oxo-6-octenoyl-CoA + Acetate (R08090, EC 4.1.3.4). Catalysed by hydroxymethylglutaryl-CoA lyase: 111482306, 111483647, 111490728.
  (2E)-5-Methylhexa-2,4-dienoyl-CoA <=> 3-Hydroxy-5-methylhex-4-enoyl-CoA. (2E)-5-Methylhexa-2,4-dienoyl-CoA + H2O <=> 3-Hydroxy-5-methylhex-4-enoyl-CoA (R08093, EC 4.2.1.17). Catalysed by enoyl-CoA hydratase: 111499066.
  O-Phospho-L-serine <=> 3-Phosphonooxypyruvate. O-Phospho-L-serine + 2-Oxoglutarate <=> 3-Phosphonooxypyruvate + L-Glutamate (R04173, EC 2.6.1.52). Catalysed by phosphoserine aminotransferase: 111470134.
  2,3,4,5-Tetrahydrodipicolinate <=> (2S,4S)-4-Hydroxy-2,3,4,5-tetrahydrodipicolinate. 2,3,4,5-Tetrahydrodipicolinate + NAD+ + H2O <=> (2S,4S)-4-Hydroxy-2,3,4,5-tetrahydrodipicolinate + NADH + H+ (R04198, EC 1.17.1.8). Catalysed by 4-hydroxy-tetrahydrodipicolinate reductase: 111471441.
  2,3,4,5-Tetrahydrodipicolinate <=> (2S,4S)-4-Hydroxy-2,3,4,5-tetrahydrodipicolinate. 2,3,4,5-Tetrahydrodipicolinate + NADP+ + H2O <=> (2S,4S)-4-Hydroxy-2,3,4,5-tetrahydrodipicolinate + NADPH + H+ (R04199, EC 1.17.1.8). Catalysed by 4-hydroxy-tetrahydrodipicolinate reductase: 111471441.
  Chloroacetaldehyde <=> Chloroacetic acid. Chloroacetaldehyde + NAD+ + H2O <=> Chloroacetic acid + NADH + H+ (R05286, EC 1.2.1.3). Catalysed by aldehyde dehydrogenase (NAD+): 111477050, 111477051, 111480266, 111482755, 111490731, 111491755, 111496434, 111498024, 111499119.
  trans-3-Chloro-2-propene-1-ol <=> trans-3-Chloroallyl aldehyde. trans-3-Chloro-2-propene-1-ol + NAD+ <=> trans-3-Chloroallyl aldehyde + NADH + H+ (R05233, EC 1.1.1.1). Catalysed by alcohol dehydrogenase: 111469055, 111491119, 111495637; S-(hydroxymethyl)glutathione dehydrogenase / alcohol dehydrogenase: 111488173, 111493972, 111493977, 111493979, 111493980, 111493981, 111498147.
  trans-3-Chloroallyl aldehyde <=> trans-3-Chloroacrylic acid. trans-3-Chloroallyl aldehyde + H2O <=> trans-3-Chloroacrylic acid + 2 H+ (R05237, EC 1.2.1.3). Catalysed by aldehyde dehydrogenase (NAD+): 111477050, 111477051, 111480266, 111482755, 111490731, 111491755, 111496434, 111498024, 111499119.
  cis-3-Chloro-2-propene-1-ol <=> cis-3-Chloroallyl aldehyde. cis-3-Chloro-2-propene-1-ol + NAD+ <=> cis-3-Chloroallyl aldehyde + NADH + H+ (R05234, EC 1.1.1.1). Catalysed by alcohol dehydrogenase: 111469055, 111491119, 111495637; S-(hydroxymethyl)glutathione dehydrogenase / alcohol dehydrogenase: 111488173, 111493972, 111493977, 111493979, 111493980, 111493981, 111498147.
  cis-3-Chloroallyl aldehyde <=> cis-3-Chloroacrylic acid. cis-3-Chloroallyl aldehyde + H2O <=> cis-3-Chloroacrylic acid + 2 H+ (R05238, EC 1.2.1.3). Catalysed by aldehyde dehydrogenase (NAD+): 111477050, 111477051, 111480266, 111482755, 111490731, 111491755, 111496434, 111498024, 111499119.
  1-Hydroxymethylnaphthalene <=> 1-Naphthaldehyde. 1-Hydroxymethylnaphthalene + NAD+ <=> 1-Naphthaldehyde + NADH + H+ (R06917, EC 1.1.1.1). Catalysed by alcohol dehydrogenase: 111469055, 111491119, 111495637; S-(hydroxymethyl)glutathione dehydrogenase / alcohol dehydrogenase: 111488173, 111493972, 111493977, 111493979, 111493980, 111493981, 111498147.
  (2-Naphthyl)methanol <=> 2-Naphthaldehyde. (2-Naphthyl)methanol + NAD+ <=> 2-Naphthaldehyde + NADH + H+ (R06927, EC 1.1.1.1). Catalysed by alcohol dehydrogenase: 111469055, 111491119, 111495637; S-(hydroxymethyl)glutathione dehydrogenase / alcohol dehydrogenase: 111488173, 111493972, 111493977, 111493979, 111493980, 111493981, 111498147.
  2-Phenylacetamide <=> Phenylacetic acid. 2-Phenylacetamide + H2O <=> Phenylacetic acid + Ammonia (R02540, EC 3.5.1.4). Catalysed by amidase: 111467873, 111468076, 111486234.
  Benzamide <=> Benzoate. Benzamide + H2O <=> Benzoate + Ammonia (R05590, EC 3.5.1.4). Catalysed by amidase: 111467873, 111468076, 111486234.
  (R)-Lactate <=> Methylglyoxal. (R)-Lactate <=> Methylglyoxal + H2O (R09796, EC 4.2.1.130). Catalysed by D-lactate dehydratase: 111492880.

## Other genes on the map
  111472826: probable isoprenylcysteine alpha-carbonyl methylesterase ICMEL1 [K15889; EC 3.1.1.-]
  111477934: isoprenylcysteine alpha-carbonyl methylesterase ICME isoform X1 [K15889; EC 3.1.1.-]
  111482152: isoprenylcysteine alpha-carbonyl methylesterase ICME-like [K15889; EC 3.1.1.-]
  111493009: isoprenylcysteine alpha-carbonyl methylesterase ICME-like [K15889; EC 3.1.1.-]

## Modules complete in this genome
  Pentose phosphate pathway (Pentose phosphate cycle) (M00004)
  Pentose phosphate pathway, oxidative phase, glucose-6P => ribulose-5P (M00006)
  Pentose phosphate pathway, non-oxidative phase, fructose-6P => ribose-5P (M00007)
  C4-dicarboxylic acid cycle, phosphoenolpyruvate carboxykinase type (M00170)
  C4-dicarboxylic acid cycle, NAD - malic enzyme type (M00171)
  C4-dicarboxylic acid cycle, NADP - malic enzyme type (M00172)
  Assimilatory nitrate reduction, nitrate => ammonia (M00531)
  CAM (Crassulacean acid metabolism), dark (M00168)
  Reductive pentose phosphate cycle (Calvin cycle) (M00165)
  CAM (Crassulacean acid metabolism), light (M00169)
